Steroid hormone biosynthesis in Pseudomonas entomophila (strain L48)
Subsystem of Path2Models BMID000000141579, a genome-scale metabolic model of Pseudomonas entomophila (strain L48). It holds 6 reactions and 1 gene.
The model assigns no subsystems; reactions are grouped by the KEGG pathway of their KEGG reaction, so a group may be only a fragment of its pathway. Arrows are two-way because the pipeline did not curate directions.

reaction | equation | compartment | EC | gene rule | PMID
19-oxoandrostenedione,reduced-flavoprotein:oxygen oxidoreductase (aromatizing, formate-forming) | H2O + an oxidized flavoprotein + estrone + formate ⇌ a reduced flavoprotein + 3,17-dioxoandrost-4-en-19-al + dioxygen | intracellular | 1.14.14.1 | MetaCyc_GJB8_2044_MONOMER | -
19-oxotestosterone,reduced-flavoprotein:oxygen oxidoreductase (aromatizing, formate-forming) | H2O + an oxidized flavoprotein + 17beta-estradiol + formate ⇌ a reduced flavoprotein + 19-oxo-testosterone + dioxygen | intracellular | 1.14.14.1 | MetaCyc_GJB8_2044_MONOMER | -
19-hydroxyandrostenedione,reduced-flavoprotein:oxygen 19-oxidoreductase | 2 H2O + an oxidized flavoprotein + 3,17-dioxoandrost-4-en-19-al ⇌ a reduced flavoprotein + dioxygen + 19-hydroxyandrost-4-ene-3,17-dione | intracellular | 1.14.14.1 | MetaCyc_GJB8_2044_MONOMER | -
19-hydroxytestosterone,reduced-flavoprotein:oxygen 19-oxidoreductase | 2 H2O + an oxidized flavoprotein + 19-oxo-testosterone ⇌ a reduced flavoprotein + 19-hydroxytestosterone + dioxygen | intracellular | 1.14.14.1 | MetaCyc_GJB8_2044_MONOMER | -
androstenedione,reduced-flavoprotein:oxygen 19-oxidoreductase | H2O + an oxidized flavoprotein + 19-hydroxyandrost-4-ene-3,17-dione ⇌ a reduced flavoprotein + androstenedione + dioxygen | intracellular | 1.14.14.1 | MetaCyc_GJB8_2044_MONOMER | -
testosterone,reduced-flavoprotein:oxygen 19-oxidoreductase | H2O + an oxidized flavoprotein + 19-hydroxytestosterone ⇌ a reduced flavoprotein + testosterone + dioxygen | intracellular | 1.14.14.1 | MetaCyc_GJB8_2044_MONOMER | -